Miscellaneous in Streptococcus agalactiae GB00555
Subsystem of AGORA2 Streptococcus agalactiae GB00555, a genome-scale metabolic model of Streptococcus agalactiae GB00555, version 2.01. It holds 8 reactions and 11 genes.

- L-arginine + Glyceraldehyde 3-phosphate ⇌ H+ + L-N2-(2-Carboxyethyl)arginine + phosphate in the cytosol. D-Glyceraldehyde 3-phosphate phosphatase, encoded by SAG0328_RS119285 or SAG0328_RS119170 or WP_001226242.1 or murA.
- CO2 + H2O ⇌ H+ + Bicarbonate in the cytosol. Carboxylic Acid Dissociation (EC 4.2.1.1), encoded by SAG0328_RS118695 or (QOR44_RS00825 or WP_000683374.1).
- 2-Hydroxymethylnaphthalene + NAD+ ⇌ 2-Naphthaldehyde + H+ + NADH in the cytosol. alcohol:NAD+ oxidoreductase, encoded by SAG0328_RS113025 or SAG0328_RS113030 or QOR44_RS07990.
- 1-Hydroxymethylnaphthalene + NAD+ ⇌ 1-Naphthaldehyde + H+ + NADH in the cytosol. alcohol:NAD+ oxidoreductase, encoded by QOR44_RS07990 or SAG0328_RS113025 or SAG0328_RS113030.
- Primary alcohol + NAD+ ⇌ Aldehyde + H+ + NADH in the cytosol. primary_alcohol:NAD+ oxidoreductase, encoded by SAG0328_RS113025 or SAG0328_RS113030 or QOR44_RS07990.
- Secondary alcohol + NAD+ ⇌ H+ + Ketone + NADH in the cytosol. Secondary_alcohol:NAD+ oxidoreductase, encoded by QOR44_RS07990 or SAG0328_RS113025 or SAG0328_RS113030.
- D-tagatofuranose 6-phosphate(2-) + CTP ⇌ D-tagatofuranose 1,6-bisphosphate(4-) + CDP + H+ in the cytosol. CTP:D-Tagatose 6-Phosphate 1-Phosphotransferase, encoded by SAG0328_RS111455.
- D-tagatofuranose 6-phosphate(2-) + ITP(3-) ⇌ D-tagatofuranose 1,6-bisphosphate(4-) + H+ + IDP(3-) in the cytosol. ITP:D-Tagatose 6-Phosphate 1-Phosphotransferase, encoded by SAG0328_RS111455.